Model Exported from COBRA Toolbox (emilpaulitz/PCM): diacylglycerol synthesis, chloroplast
Organism: an organism or community that the file does not name
3 reactions.

- H2O, water [chloroplast] + [GP1001] PA(16:0/16:0) [chloroplastMembrane] → Orthophosphate [chloroplast] + [GL0201] DG(16:0/16:0) [chloroplastMembrane]. phosphatic acid phosphatase (EC 3.1.3.4), no gene assigned. PMID 17652095. KEGG R02239.
- H2O, water [chloroplast] + [GP1001] PA(18:1(9Z)/16:0), prokaryotic [chloroplastMembrane] → Orthophosphate [chloroplast] + [GL0201] DG(18:1(9Z)/16:0), prokaryotic [chloroplastMembrane]. phosphatic acid phosphatase (EC 3.1.3.4), no gene assigned. PMID 17652095. KEGG R02239.
- H2O, water [chloroplast] + [GP1001] PA(18:2(9Z,12Z)/18:2(9Z,12Z)) [chloroplastMembrane] → Orthophosphate [chloroplast] + [GL0201] DG(18:2(9Z,12Z)/18:2(9Z,12Z)) [chloroplastMembrane]. phosphatic acid phosphatase (EC 3.1.3.4), no gene assigned. PMID 17652095. KEGG R02239.